One subsystem of 85963.7 (emmamglass/PATHGENN), a genome-scale metabolic model of Helicobacter pylori J99: 3 reactions and 2 genes.
The model file names no subsystems; reactions are grouped by the subsystem or pathway that their identifiers have in BiGG, VMH, KEGG or MetaCyc, so a group may be only a fragment of its pathway.
Identifiers like baci:B1NLA3E_19170 are KEGG genes, often of other species, which seem to stand in for this genome's matching genes.

1. dimethyl sulfide:menaquinone oxidoreductase, EC 1.8.5.3
   Methyl sulfide + H2O + mql7 ⇌ DMSO + Menaquinol  (cytosol)
   Genes: baci:B1NLA3E_19170

2. 3'-Phospho-5'-Adenylyl Sulfate 3'-Phosphohydrolase, EC 3.1.3.7
   H2O + 3-phosphoadenylylsulfate → Phosphate + APS  (cytosol)
   Genes: capn:CBG49_08815

3. L-Homocysteine Hydrogen-Sulfide-Lyase (Deaminating; 2-Oxobutanoate-Forming), EC 4.4.1.2
   H2O + Homocysteine → NH3 + H+ + 2-Oxobutyrate + H2S  (cytosol)

Subsystem: Sulfur metabolism